Galactose metabolism in Mycobacterium rhodesiae (strain NBB3)
Subsystem of Path2Models BMID000000140245, a genome-scale metabolic model of Mycobacterium rhodesiae (strain NBB3). It holds 14 reactions and 17 genes.
The model assigns no subsystems; reactions are grouped by the KEGG pathway of their KEGG reaction, so a group may be only a fragment of its pathway. Arrows are two-way because the pipeline did not curate directions.

- alpha-D-glucose 6-phosphate(2-) <=> alpha-D-glucose 1-phosphate(2-) in the intracellular. alpha-D-Glucose 1-phosphate 1,6-phosphomutase (EC 5.4.2.10, 5.4.2.2, 5.4.2.5, 5.4.2.6, 5.4.2.8), encoded by MycrhN_6147 or MetaCyc_GI37_6140_MONOMER.
- H(+) + diphosphate(3-) + UDP-D-glucose(2-) <=> H(+) + UTP (3-) + alpha-D-glucose 1-phosphate(2-) in the intracellular. UTP:alpha-D-glucose-1-phosphate uridylyltransferase (EC 2.7.7.9), encoded by MycrhN_3350 or MetaCyc_GI37_3343_MONOMER.
- alpha-D-galactose 1-phosphate(2-) + UDP-D-glucose(2-) <=> alpha-D-glucose 1-phosphate(2-) + UDP-alpha-D-galactose in the intracellular. UDP-glucose:alpha-D-galactose-1-phosphate uridylyltransferase (EC 2.7.7.12), no gene assigned.
- UDP-D-glucose(2-) <=> UDP-alpha-D-galactose in the intracellular. UDP-glucose 4-epimerase (EC 5.1.3.2), encoded by MycrhN_0304 or MycrhN_0320 or MycrhN_1070 or MycrhN_1109 or MycrhN_2168 or MetaCyc_GI37_2165_MONOMER.
- H(+) + diphosphate(3-) + UDP-alpha-D-galactose <=> H(+) + UTP (3-) + alpha-D-galactose 1-phosphate(2-) in the intracellular. UTP:alpha-D-galactose-1-phosphate uridylyltransferase (EC 2.7.7.10), encoded by MetaCyc_GI37_3343_MONOMER.
- 2 H(+) + D-tagatose 1,6-bisphosphate + UDP <=> UTP (3-) + D-tagatofuranose 6-phosphate(2-) in the intracellular. UTP:D-Tagatose 6-phosphate 1-phosphotransferase (EC 2.7.1.11), encoded by MycrhN_0035 or MycrhN_5934.
- H(+) + D-tagatose 1,6-bisphosphate + ADP <=> ATP + D-tagatofuranose 6-phosphate(2-) in the intracellular. ATP:D-tagatose-6-phosphate 1-phosphotransferase (EC 2.7.1.11, 2.7.1.144, 2.7.1.145, 2.7.1.56), encoded by MycrhN_0035 or MycrhN_5934.
- 2 H(+) + D-tagatose 1,6-bisphosphate + CDP <=> CTP(3-) + D-tagatofuranose 6-phosphate(2-) in the intracellular. CTP:D-Tagatose 6-phosphate 1-phosphotransferase (EC 2.7.1.11), encoded by MycrhN_0035 or MycrhN_5934.
- 2 H(+) + D-tagatose 1,6-bisphosphate + IDP <=> ITP(3-) + D-tagatofuranose 6-phosphate(2-) in the intracellular. ITP:D-Tagatose 6-phosphate 1-phosphotransferase (EC 2.7.1.11), encoded by MycrhN_0035 or MycrhN_5934.
- UDP-alpha-D-galactose <=> UDP-alpha-D-galactofuranose in the intracellular. UDP-D-galactopyranose furanomutase (EC 5.4.99.9), encoded by MetaCyc_GI37_1931_MONOMER.
- H(+) + alpha-D-glucose 6-phosphate(2-) + ADP <=> ATP + alpha-D-glucose in the intracellular. ATP:alpha-D-glucose 6-phosphotransferase (EC 2.7.1.1, 2.7.1.2), encoded by MycrhN_0750 or MycrhN_5563.
- H2O + alpha-D-glucose 6-phosphate(2-) <=> phosphate + alpha-D-glucose in the intracellular. alpha-D-Glucose 6-phosphate phosphohydrolase (EC 3.1.3.9), encoded by MycrhN_0750 or MycrhN_5563.
- sucrose + H2O <=> beta-D-fructofuranose + D-glucopyranose in the intracellular. sucrose glucohydrolase (EC 3.2.1.10, 3.2.1.20, 3.2.1.26, 3.2.1.48), encoded by MycrhN_4115.
- H2O + N-acetyl-D-galactosamine 6-phosphate <=> acetate + D-galactosamine 6-phosphate in the intracellular. N-acetyl-D-galactosamine 6-phosphate amidohydrolase (EC 3.5.1.25), encoded by MetaCyc_GI37_6156_MONOMER.